Path2Models BMID000000141035: Nicotinate and nicotinamide metabolism
Organism: Helicobacter pylori ELS37
12 reactions and 7 genes.
The model assigns no subsystems; reactions are grouped by the KEGG pathway of their KEGG reaction, so a group may be only a fragment of its pathway. Arrows are two-way because the pipeline did not curate directions.

- Iminoaspartate + glycerone phosphate ⇌ 2 H2O + quinolinate(2-) + phosphate in the intracellular. glycerone phosphate:iminosuccinate alkyltransferase (cyclizing) (EC 2.5.1.72), encoded by HPELS_07035.
- 2 H(+) + 5-phosphoribosyl diphosphate + quinolinate(2-) ⇌ diphosphate(3-) + CO(2) + nicotinate beta-D-ribonucleotide in the intracellular. Nicotinate-nucleotide:pyrophosphate phosphoribosyltransferase (carboxylating) (EC 2.4.2.19), encoded by HPELS_07030.
- nicotinate beta-D-ribonucleotide + H2O ⇌ beta-D-ribosylnicotinate + phosphate in the intracellular. Nicotinate D-ribonucleotide phosphohydrolase (EC 3.1.3.5), encoded by HPELS_01855.
- H(+) + nicotinate + alpha-D-ribose 1-phosphate(2-) ⇌ beta-D-ribosylnicotinate + phosphate in the intracellular. Nicotinate D-ribonucleoside:orthophosphate ribosyltransferase (EC 2.4.2.1), encoded by HPELS_06110.
- H(+) + nicotinate beta-D-ribonucleotide + ATP ⇌ diphosphate(3-) + deamido-NAD(2-) in the intracellular. ATP:nicotinamide-nucleotide adenylyltransferase (EC 2.7.7.1, 2.7.7.18), encoded by HPELS_06940.
- H(+) + diphosphate(3-) + AMP + NAD(+) ⇌ NH4(+) + ATP + deamido-NAD(2-) in the intracellular. deamido-NAD+:ammonia ligase (AMP-forming) (EC 6.3.1.5, 6.3.5.1), encoded by HPELS_05100.
- H2O + ATP + deamido-NAD(2-) + L-glutamine zwitterion ⇌ H(+) + diphosphate(3-) + AMP + NAD(+) + L-glutamate in the intracellular. Deamido-NAD+:L-glutamine amido-ligase (AMP-forming) (EC 6.3.1.5, 6.3.5.1), encoded by HPELS_05100.
- H(+) + ATP + beta-nicotinamide D-ribonucleotide ⇌ diphosphate(3-) + NAD(+) in the intracellular. ATP:nicotinamide-nucleotide adenylyltransferase (EC 2.7.7.1, 2.7.7.18), encoded by HPELS_06940.
- H(+) + NADP(+) + ADP ⇌ ATP + NAD(+) in the intracellular. ATP:NAD+ 2'-phosphotransferase (EC 2.7.1.23), encoded by HPELS_07950.
- NADPH + NAD(+) ⇌ NADH(2-) + NADP(+) in the intracellular. NADPH:NAD+ oxidoreductase (EC 1.6.1.1, 1.6.1.2), encoded by HPELS_07950.
- H2O + beta-nicotinamide D-ribonucleotide ⇌ beta-nicotinamide D-riboside + phosphate in the intracellular. Nicotinamide ribonucleotide phosphohydrolase (EC 3.1.3.5), encoded by HPELS_01855.
- H(+) + nicotinamide + alpha-D-ribose 1-phosphate(2-) ⇌ beta-nicotinamide D-riboside + phosphate in the intracellular. N-Ribosylnicotinamide:orthophosphate ribosyltransferase (EC 2.4.2.1), encoded by HPELS_06110.

Genes: HPELS_07035, HPELS_07030, HPELS_01855, HPELS_06110, HPELS_06940, HPELS_05100, HPELS_07950